Tyrosine metabolism - Bacillus subtilis BSn5
KEGG pathway bsn00350
Organism: Bacillus subtilis BSn5 (Prokaryotes > Bacteria > Bacilli > Bacillus)
Projected from a reference pathway through KEGG orthologs, so not all of it need apply to this organism.
Only part of this genome's gene assignments is listed here.
Class: Metabolism > Amino acid metabolism

Reactions:
  L-Tyrosine <=> 3-(4-Hydroxyphenyl)pyruvate. L-Tyrosine + 2-Oxoglutarate <=> 3-(4-Hydroxyphenyl)pyruvate + L-Glutamate (R00734, EC 2.6.1.1, 2.6.1.9). Catalysed by aspartate aminotransferase: BSn5_01660; histidinol-phosphate aminotransferase: BSn5_01785; aspartate aminotransferase: BSn5_16665.
  Tyramine => 4-Hydroxyphenylacetaldehyde. Tyramine + H2O + Oxygen <=> 4-Hydroxyphenylacetaldehyde + Ammonia + Hydrogen peroxide (R02382, EC 1.4.3.4). Catalysed by monoamine oxidase: BSn5_00840.
  4-Hydroxyphenylacetate => 3,4-Dihydroxyphenylacetate. 4-Hydroxyphenylacetate + Oxygen + NADH + H+ <=> 3,4-Dihydroxyphenylacetate + NAD+ + H2O (R02698, EC 1.14.14.9). Catalysed by 4-hydroxyphenylacetate 3-monooxygenase: BSn5_00675.
  Succinate semialdehyde => Succinate. Succinate semialdehyde + NAD+ + H2O <=> Succinate + NADH + H+ (R00713, EC 1.2.1.16). Catalysed by succinate-semialdehyde dehydrogenase / glutarate-semialdehyde dehydrogenase: BSn5_13560.
  Succinate semialdehyde => Succinate. Succinate semialdehyde + NADP+ + H2O <=> Succinate + NADPH + H+ (R00714, EC 1.2.1.16, 1.2.1.79). Catalysed by succinate-semialdehyde dehydrogenase / glutarate-semialdehyde dehydrogenase: BSn5_13560.
  Dopamine => 3,4-Dihydroxyphenylacetaldehyde. Dopamine + H2O + Oxygen <=> 3,4-Dihydroxyphenylacetaldehyde + Ammonia + Hydrogen peroxide (R04300, EC 1.4.3.4). Catalysed by monoamine oxidase: BSn5_00840.
  3-Methoxytyramine => 3-Methoxy-4-hydroxyphenylacetaldehyde. 3-Methoxytyramine + H2O + Oxygen <=> 3-Methoxy-4-hydroxyphenylacetaldehyde + Hydrogen peroxide + Ammonia (R04890, EC 1.4.3.4). Catalysed by monoamine oxidase: BSn5_00840.
  L-Noradrenaline => 3,4-Dihydroxymandelaldehyde. L-Noradrenaline + H2O + Oxygen <=> 3,4-Dihydroxymandelaldehyde + Ammonia + Hydrogen peroxide (R02532, EC 1.4.3.4). Catalysed by monoamine oxidase: BSn5_00840.
  L-Normetanephrine => 3-Methoxy-4-hydroxyphenylglycolaldehyde. L-Normetanephrine + H2O + Oxygen <=> 3-Methoxy-4-hydroxyphenylglycolaldehyde + Ammonia + Hydrogen peroxide (R04893, EC 1.4.3.4). Catalysed by monoamine oxidase: BSn5_00840.
  L-Adrenaline => 3,4-Dihydroxymandelaldehyde. L-Adrenaline + H2O + Oxygen <=> 3,4-Dihydroxymandelaldehyde + Methylamine + Hydrogen peroxide (R02919, EC 1.4.3.4). Catalysed by monoamine oxidase: BSn5_00840.
  L-Metanephrine => 3-Methoxy-4-hydroxyphenylglycolaldehyde. L-Metanephrine + H2O + Oxygen <=> 3-Methoxy-4-hydroxyphenylglycolaldehyde + Hydrogen peroxide + Methylamine (R04894, EC 1.4.3.4). Catalysed by monoamine oxidase: BSn5_00840.
  3-Hydroxyphenylacetate => 3,4-Dihydroxyphenylacetate. 3-Hydroxyphenylacetate + Oxygen + NADH + H+ <=> 3,4-Dihydroxyphenylacetate + NAD+ + H2O (R03299, EC 1.14.14.9). Catalysed by 4-hydroxyphenylacetate 3-monooxygenase: BSn5_00675.
  3,4-Dihydroxyphenylethyleneglycol <=> 3,4-Dihydroxymandelaldehyde. 3,4-Dihydroxyphenylethyleneglycol + NAD+ <=> 3,4-Dihydroxymandelaldehyde + NADH + H+ (R04880, EC 1.1.1.1). Catalysed by S-(hydroxymethyl)glutathione dehydrogenase / alcohol dehydrogenase: BSn5_04190.
